AGORA2 Streptococcus mutans TCI 222: Lysine metabolism
Organism: Streptococcus mutans TCI 222
11 reactions and 11 genes.

1. Lysine biosynthesis AAA pathway 2/AcetylCoA to Lysine (ACCOALYS2)
   N2-Acetyl-L-aminoadipyl-delta-phosphate + NADPH → N2-Acetyl-L-aminoadipate semialdehyde + NADP+ + phosphate  (cytosol)
   Genes: I6L88_RS04405 or KA9_RS0104355

2. Acetyl-L,L-diaminopimelate aminotransferase (ACEDIPIT), EC 2.6.1.-
   2-Oxoglutarate + N6-Acetyl-LL-2,6-diaminoheptanedioate ⇌ N Acetyl L 2 amino 6 oxopimelate + L-glutamate  (cytosol)
   Genes: KA9_RS0100140

3. N6-(L-1,3-Dicarboxypropyl)-L-lysine:NAD+ oxidoreductase (SACCRPOR)
   H2O + NAD+ + L-saccharopinate(1-) ⇌ L-allysine + L-glutamate + H+ + NADH  (cytosol)
   Genes: I6L88_RS03120

4. N2-(D-1-carboxylethyl)-L-lysine:NADP+ oxidoreductase (L-lysine-forming) (CELYSOR)
   H2O + Lysopine + NADP+ ⇌ H+ + L-lysine + NADPH + Pyruvate  (cytosol)
   Genes: proC or KA9_RS0108565

5. dihydrodipicolinate synthase (DHDPS), EC 4.3.3.7
   L-Aspartate 4-semialdehyde + Pyruvate → 2,3-Dihydrodipicolinate + 2 H2O + H+  (cytosol)

6. dihydrodipicolinate reductase (NADPH) (DHDPRy), EC 1.3.1.26
   2,3-Dihydrodipicolinate + H+ + NADPH → NADP+ + 2,3,4,5-Tetrahydrodipicolinate  (cytosol)
   Genes: WP_002268141.1

7. 2,3,4,5-Tetrahydrodipicolinate:NAD+ oxidoreductase (THDPOR)
   NAD+ + 2,3,4,5-Tetrahydrodipicolinate ⇌ 2,3-Dihydrodipicolinate + H+ + NADH  (cytosol)
   Genes: WP_002268141.1

8. N-acetyl-L,L-diaminopimelate deacetylase irreversible (DAPDAi)
   H2O + N6-Acetyl-LL-2,6-diaminoheptanedioate → LL-2,6-Diaminoheptanedioate + Acetate  (cytosol)
   Genes: KA9_RS0101355

9. diaminopimelate epimerase (DAPE), EC 5.1.1.7
   LL-2,6-Diaminoheptanedioate ⇌ meso-2,6-Diaminoheptanedioate  (cytosol)
   Genes: WP_002271134.1

10. diaminopimelate decarboxylase (DAPDC), EC 4.1.1.20
   meso-2,6-Diaminoheptanedioate + H+ → CO2 + L-lysine  (cytosol)
   Genes: KA9_RS0107600 or I6L88_RS01175

11. L-2-Amino-6-oxopimelate conversion to 2,3,4,5-Tetrahydrodipicolinate (spontaneous) (L2A6ODs)
   L-2-Amino-6-oxopimelate → H2O + H+ + 2,3,4,5-Tetrahydrodipicolinate  (cytosol)